SRR9274822.asm1 (Gibbons-Lab/2021_microbiome_course_data): Reactions with no subsystem
Organism: an organism or community that the file does not name
46 reactions and 29 genes.

1. Aryl alcohol dehydrogenase
   NADH + Phenylacetaldehyde <=> NAD+ + Phenylethyl alcohol  (cytosol)
   Genes: k141_62_51

2. Phosphomethylpyrimidine synthase
   5-amino-1-(5-phospho-D-ribosyl)imidazole + S-Adenosyl-L-methionine => 4-Amino-2-methyl-5-phosphomethylpyrimidine + Carbon monoxide + 5'-Deoxyadenosine + Formate + H+ + L-Methionine  (cytosol)
   Genes: k141_61_217

3. 4-amino-5-hydroxymethyl-2-methylpyrimidine 5-phosphotransferase (ATP)
   4-Amino-2-methyl-5-phosphomethylpyrimidine + ATP => 2-Methyl-4-amino-5-hydroxymethylpyrimidine diphosphate + ADP + H+  (cytosol)

4. Biomass reaction
   0.000223 10-Formyltetrahydrofolate + 0.513689 L-Alanine + 0.000223 S-Adenosyl-L-methionine + 0.295792 L-Arginine + 0.241055 L-Asparagine + 0.241055 L-Aspartate + 54.1248 ATP + 0.005205 Calcium + 0.005205 Chloride + 0.000576 CoA + 0.0001 Co2+ + 0.133508 CTP + 0.000709 Copper + 0.09158 L-Cysteine + 0.026166 DATP + 0.027017 DCTP + 0.027017 DGTP + 0.026166 DTTP + 0.000223 FAD + 0.006715 Fe2+ + 0.007808 Iron (Fe3+) + 0.26316 L-Glutamine + 0.26316 L-Glutamate + 0.612638 Glycine + 0.215096 GTP + 48.6015 H2O + 0.094738 L-Histidine + 0.290529 L-Isoleucine + 0.195193 Potassium + 0.450531 L-Leucine + 0.343161 L-Lysine + 0.153686 L-Methionine + 0.008675 Magnesium + 0.000223 5,10-Methylenetetrahydrofolate + 0.000691 Manganese + 0.0001 Menaquinol 8 + 0.001831 NAD+ + 0.000447 NADP+ + 0.185265 L-Phenylalanine + 0.221055 L-Proline + 0.000223 Pyridoxal 5'-phosphate + 0.000223 Riboflavin C17H20N4O6 + 0.215792 L-Serine + 0.004338 Sulfate + 0.000223 5,6,7,8-Tetrahydrofolate + 0.000223 Thiamine diphosphate + 0.253687 L-Threonine + 0.056843 L-Tryptophan + 0.137896 L-Tyrosine + 0.1 Undecaprenyl-diphospho-N-acetylmuramoyl-(N-acetylglucosamine)-L-ala-D-glu-meso-2,6-diaminopimeloyl-D-ala-D-ala + 0.144104 UTP + 0.423162 L-Valine + 0.000341 Zinc => 53.95 ADP + 53.95 H+ + 53.9457 Phosphate + 0.773903 Diphosphate  (cytosol)

5. Phosphoribosylaminoimidazole carboxylase
   5-amino-1-(5-phospho-D-ribosyl)imidazole + ATP + CO2 + H2O => 5-Carboxyamino-1-(5-phospho-D-ribosyl)imidazole + ADP + 2 H+ + Phosphate  (cytosol)
   Genes: k141_33_26

6. Phosphoribosylaminoimidazole carboxymutase
   5-Carboxyamino-1-(5-phospho-D-ribosyl)imidazole => 5-amino-1-(5-phospho-D-ribosyl)imidazole-4-carboxylate  (cytosol)
   Genes: k141_33_25

7. Anthranilate synthase (NH3)
   Chorismate + Ammonia => Anthranilate + H2O + Pyruvate  (cytosol)
   Genes: k141_10_28 and k141_6_20

8. Pyruvate acetaldehydetransferase (decarboxylating)
   2 H+ + Pyruvate + Thiamine diphosphate => 2-(alpha-Hydroxyethyl)thiamine diphosphate + CO2  (cytosol)
   Genes: k141_58_11 and k141_58_12

9. 2-aceto-2-hydroxybutanoate synthase
   2-(alpha-Hydroxyethyl)thiamine diphosphate + 2-Oxobutanoate => (S)-2-Aceto-2-hydroxybutanoate + H+ + Thiamine diphosphate  (cytosol)
   Genes: k141_58_11 and k141_58_12

10. PDC
   2-(alpha-Hydroxyethyl)thiamine diphosphate <=> Acetaldehyde + Thiamine diphosphate  (cytosol)

11. Acetolactate synthase
   2-(alpha-Hydroxyethyl)thiamine diphosphate + Pyruvate => (S)-2-Acetolactate + H+ + Thiamine diphosphate  (cytosol)
   Genes: k141_58_11 and k141_58_12

12. L-asparaginase
   L-Asparagine + H2O => L-Aspartate + H+ + Ammonia  (cytosol)
   Genes: k141_33_13

13. L-aspartate oxidase (deaminating; oxaloacetate)
   L-Aspartate + H2O + O2 => Hydrogen peroxide + H+ + Ammonia + Oxaloacetate  (cytosol)
   Genes: k141_56_127

14. Creatinine amidohydrolase, EC 3.5.2.10
   Creatinine + H2O => Creatine cytosol  (cytosol)
   Genes: k141_61_117

15. CTP synthase (NH3)
   ATP + Ammonia + UTP => ADP + CTP + H+ + Phosphate  (cytosol)
   Genes: k141_30_66

16. Cysteine lyase (nadph)
   L-Cysteine + H+ + NADPH => L-Alanine + Hydrogen sulfide + NADP+  (cytosol)
   Genes: k141_30_71

17. FGFT
   N2-Formyl-N1-(5-phospho-D-ribosyl)glycinamide + 2 H+ + 5,6,7,8-Tetrahydrofolate => N1-(5-Phospho-D-ribosyl)glycinamide + H2O + 5,10-Methenyltetrahydrofolate  (cytosol)
   Genes: k141_33_51

18. Flavodoxin reductase (NADPH), EC 1.19.1.1
   Flavodoxin (oxidized) - obsolete + H+ + NADPH => Flavodoxin (reduced) - obsolete + NADP+  (cytosol)

19. Aldose 1 epimerase
   D-Galactose <=> Alpha D galactose  (cytosol)

20. Galactokinase
   Alpha D galactose + ATP => ADP + Alpha-D-Galactose 1-phosphate + H+  (cytosol)
   Genes: k141_59_6

21. Glutamine synthetase
   ATP + L-Glutamate + Ammonia => ADP + L-Glutamine + Phosphate  (cytosol)
   Genes: k141_33_81

22. Glutamyl tRNA synthetase
   ATP + L-Glutamate + TRNA (Glu) => AMP + L-Glutamyl-tRNA(Glu) + Diphosphate  (cytosol)
   Genes: k141_38_2

23. Glycine oxidase
   Glycine + H2O + O2 => Glyoxylate + Hydrogen peroxide + H+ + Ammonia  (cytosol)
   Genes: k141_33_102

24. Glutaredoxin reductase, EC 1.8.4.2
   Glutaredoxin (oxidized) + 2 Reduced glutathione => Glutaredoxin (reduced) + Oxidized glutathione  (cytosol)

25. Carboxylic acid dissociation
   H+ + Bicarbonate <=> Carbonic acid  (cytosol)
   Genes: none (spontaneous)

26. Histidinol dehydrogenase
   L-Histidinol + NAD+ => 2 H+ + L-Histidinal + NADH  (cytosol)
   Genes: k141_42_42

27. Histidinal dehydrogenase
   H2O + L-Histidinal + NAD+ => H+ + L-Histidine + NADH  (cytosol)
   Genes: k141_42_42

28. Hydroxymethylbilane synthase
   H2O + 4 Porphobilinogen => 4 H+ + Hydroxymethylbilane + 4 Ammonia  (cytosol)

29. 2C-methyl-D-erythritol 2,4 cyclodiphosphate dehydratase (FRDX)
   2-C-methyl-D-erythritol 2,4-cyclodiphosphate + 2 Reduced ferredoxin + H+ => 2 Oxidized ferredoxin + 1-hydroxy-2-methyl-2-(E)-butenyl 4-diphosphate + H2O  (cytosol)
   Genes: k141_61_200

30. NADH peroxidase, EC 1.11.1.1
   Hydrogen peroxide + H+ + NADH => 2 H2O + NAD+  (cytosol)
   Genes: k141_4_20 or k141_9_7 or (k141_9_6 and k141_9_7)

31. NADH oxidase, EC 1.6.3.1, 1.6.3.3
   H+ + NADH + O2 => Hydrogen peroxide + NAD+  (cytosol)
   Genes: k141_4_20

32. Prenyl transferase
   Farnesyl diphosphate + 4 Isopentenyl diphosphate => All-trans-Heptaprenyl diphosphate + 4 Diphosphate  (cytosol)
   Genes: k141_56_76

33. L-threonine deaminase
   L-Threonine => 2-Oxobutanoate + H+ + Ammonia  (cytosol)
   Genes: k141_34_2

34. Tryptophan synthase
   C'-(3-Indolyl)-glycerol 3-phosphate => Glyceraldehyde 3-phosphate + Indole  (cytosol)
   Genes: k141_41_14 and k141_41_15

35. Tryptophan synthase
   Indole + L-Serine <=> H2O + L-Tryptophan  (cytosol)
   Genes: k141_41_14 and k141_41_15

36. Aromatic amino acid aminotransferase phenylalanine
   Indolepyruvate + L-Phenylalanine <=> Phenylpyruvate + L-Tryptophan  (cytosol)
   Genes: k141_9_20

37. Aromatic amino acid aminotransferase phenylalanine
   4-Methyl-2-oxopentanoate + L-Phenylalanine <=> L-Leucine + Phenylpyruvate  (cytosol)
   Genes: k141_9_20

38. Aromatic amino acid aminotransferase tryptophan
   4-Methyl-2-oxopentanoate + L-Tryptophan <=> Indolepyruvate + L-Leucine  (cytosol)
   Genes: k141_9_20

39. Aromatic amino acid aminotransferase tryptophan
   (S)-3-Methyl-2-oxopentanoate + L-Tryptophan <=> L-Isoleucine + Indolepyruvate  (cytosol)
   Genes: k141_9_20

40. Aromatic amino acid aminotransferase phenylalanine
   (S)-3-Methyl-2-oxopentanoate + L-Phenylalanine <=> L-Isoleucine + Phenylpyruvate  (cytosol)
   Genes: k141_9_20

41. Aromatic amino acid aminotransferase tyrosine
   (S)-3-Methyl-2-oxopentanoate + L-Tyrosine <=> 3-(4-Hydroxyphenyl)pyruvate + L-Isoleucine  (cytosol)
   Genes: k141_9_20

42. Aromatic amino acid aminotransferase tyrosine
   4-Methyl-2-oxopentanoate + L-Tyrosine <=> 3-(4-Hydroxyphenyl)pyruvate + L-Leucine  (cytosol)
   Genes: k141_9_20

43. Aromatic amino acid aminotransferase tyrosine
   Phenylpyruvate + L-Tyrosine <=> 3-(4-Hydroxyphenyl)pyruvate + L-Phenylalanine  (cytosol)
   Genes: k141_9_20

44. Aromatic amino acid aminotransferase tyrosine
   Indolepyruvate + L-Tyrosine <=> 3-(4-Hydroxyphenyl)pyruvate + L-Tryptophan  (cytosol)
   Genes: k141_9_20

45. L-phenylalanine oxidoreductase (decarboxylating)
   O2 + L-Phenylalanine => CO2 + H2O + 2 Phenylacetamide  (cytosol)

46. Amidase
   H2O + 2 Phenylacetamide => H+ + Ammonia + Phenylacetic acid  (cytosol)
   Genes: k141_17_62

Genes: k141_62_51, k141_58_11, k141_58_12, k141_61_217, k141_33_26, k141_33_25, k141_17_62, k141_10_28, k141_6_20, k141_33_13, k141_56_127, k141_61_117, k141_30_66, k141_30_71, k141_33_51, k141_59_6, k141_33_81, k141_38_2, k141_33_102, k141_42_42, k141_61_200, k141_4_20, k141_9_7, k141_9_6, k141_56_76, k141_34_2, k141_41_14, k141_41_15, k141_9_20